Glycine, serine and threonine metabolism in an organism or community that the file does not name
Subsystem of SRR9206215.asm1 (Gibbons-Lab/2021_microbiome_course_data), a genome-scale metabolic model of an organism or community that the file does not name. It holds 8 reactions and 9 genes.
The model file names no subsystems; reactions are grouped by the subsystem or pathway that their identifiers have in BiGG, VMH, KEGG or MetaCyc, so a group may be only a fragment of its pathway.

reaction | equation | compartment | EC | gene rule | PMID
ALAS | Glycine + H+ + Succinyl-CoA <-> 5-Amino-4-oxopentanoate + CO2 + CoA | cytosol | - | - | -
CHOLD3 | Choline + NADP+ -> Betaine aldehyde + H+ + NADPH | cytosol | - | k141_31_170 | -
BEF | Betaine aldehyde + FAD + H2O -> FADH2 + Glycine betaine + H+ | cytosol | - | - | -
GCCa: Glycine-cleavage complex | Glycine + H+ + Lipoylprotein S2X -> S Aminomethyldihydrolipoylprotein CH6NS2X + CO2 | cytosol | 1.4.4.2 | k141_69_48 or (k141_34_3 and k141_69_48) or (k141_42_127 and k141_69_48) or (k141_34_3 and k141_69_48 and k141_88_236) | -
OBDHc: 2-Oxobutanoate dehydrogenase, cytosolic | 2-Oxobutanoate + CoA + NAD+ -> CO2 + NADH + Propanoyl-CoA | cytosol | - | (k141_15_44 and k141_54_52) or (k141_54_52 and k141_88_236) | -
SERDA | L-Serine -> 2-aminoprop-2-enoate + H2O + H+ | cytosol | - | k141_42_208 | -
APDH | 2-aminoprop-2-enoate + H2O + H+ -> Ammonium + Pyruvate | cytosol | - | - | -
SERR: Serine racemase | L-Serine <-> D-Serine | cytosol | 5.1.1.10, 5.1.1.18 | k141_7_25 | -

Genes: k141_31_170, k141_69_48, k141_34_3, k141_42_127, k141_88_236, k141_15_44, k141_54_52, k141_42_208, k141_7_25